AGORA2 Escherichia coli FDA517: Pentose phosphate pathway
Organism: Escherichia coli FDA517
27 reactions and 36 genes.

1. 5-dehydro-D-gluconate reductase, EC 1.1.1.69
   5-Dehydro-D-gluconate + H+ + NADPH ⇌ D-gluconate + NADP+  (cytosol)

2. gluconokinase, EC 2.7.1.12
   ATP + D-gluconate → 6-Phospho-D-gluconate + ADP + H+  (cytosol)
   Genes: (WP_000108330.1 or ECFDA517_RS24010) or (WP_000108330.1 or ECFDA517_RS24010)

3. 6-phosphogluconate dehydratase, EC 4.2.1.12
   6-Phospho-D-gluconate → 2-Dehydro-3-deoxy-D-gluconate 6-phosphate + H2O  (cytosol)
   Genes: 1005473.3.2584_2.peg

4. 2-dehydro-3-deoxy-phosphogluconate aldolase, EC 4.1.2.14
   2-Dehydro-3-deoxy-D-gluconate 6-phosphate → Glyceraldehyde 3-phosphate + Pyruvate  (cytosol)

5. 2-Deoxy-D-ribose-5-phosphate acetaldehyde-lyase, EC 4.1.2.4
   2-deoxy-D-ribose 5-phosphate(2-) ⇌ Acetaldehyde + Glyceraldehyde 3-phosphate  (cytosol)
   Genes: ECFDA517_RS00775

6. Transaldolase, EC 2.2.1.2
   Glyceraldehyde 3-phosphate + Sedoheptulose 7-phosphate ⇌ D-Erythrose 4-phosphate + D-Fructose 6-phosphate  (cytosol)
   Genes: 1005473.3.176_41.peg or 1005473.3.3380_41.peg

7. Sedoheptulose 1,7-bisphosphate D-glyceraldehyde-3-phosphate-lyase, EC 4.1.2.13
   Sedoheptulose 1,7-bisphosphate ⇌ Dihydroxyacetone phosphate + D-Erythrose 4-phosphate  (cytosol)
   Genes: (ECFDA517_RS32140 or ECFDA517_RS21435) or ECFDA517_RS16585 or WP_000440775.1

8. Transketolase, EC 2.2.1.1
   D-Erythrose 4-phosphate + D-xylulose 5-phosphate(2-) ⇌ D-Fructose 6-phosphate + Glyceraldehyde 3-phosphate  (cytosol)
   Genes: 1005473.3.3381_42.peg or 1005473.3.3929_42.peg

9. D-xylulose-5-phosphate:thiamin diphosphate glycolaldehydetransferase
   H+ + Thiamine diphosphate + D-xylulose 5-phosphate(2-) ⇌ alpha,beta-Dihydroxyethyl-ThDP + Glyceraldehyde 3-phosphate  (cytosol)
   Genes: WP_000006821.1

10. Transketolase, EC 2.2.1.1
   alpha-D-Ribose 5-phosphate + D-xylulose 5-phosphate(2-) ⇌ Glyceraldehyde 3-phosphate + Sedoheptulose 7-phosphate  (cytosol)
   Genes: 1005473.3.3381_42.peg or 1005473.3.3929_42.peg

11. ATPSedoheptulose 7-phosphate 1-phosphotransferase, EC 2.7.1.11
   ATP + Sedoheptulose 7-phosphate → ADP + H+ + Sedoheptulose 1,7-bisphosphate  (cytosol)
   Genes: ECFDA517_RS26995

12. Phosphogluconate Dehydrogenase, EC 1.1.1.351, 1.1.1.44
   6-Phospho-D-gluconate + NADP+ → CO2 + NADPH + D-ribulose 5-phosphate(2-)  (cytosol)
   Genes: 1005473.3.2861_18.peg

13. Ribulose 5-Phosphate 3-Epimerase, EC 5.1.3.1
   D-ribulose 5-phosphate(2-) ⇌ D-xylulose 5-phosphate(2-)  (cytosol)
   Genes: ECFDA517_RS23715 or WP_000816280.1

14. Ribose-5-Phosphate Isomerase, EC 5.3.1.6
   alpha-D-Ribose 5-phosphate ⇌ D-ribulose 5-phosphate(2-)  (cytosol)

15. Deoxyribokinase, EC 2.7.1.15
   ATP + 2-deoxy-D-ribose → 2-deoxy-D-ribose 5-phosphate(2-) + ADP + H+  (cytosol)
   Genes: ECFDA517_RS26155 or WP_000621641.1 or WP_001300603.1

16. 2-Deoxy-D-Ribose 1-Phosphate 1, 5-Phosphomutase Ec:5.4.2.7
   2-Deoxy-D-ribose 1-phosphate ⇌ 2-deoxy-D-ribose 5-phosphate(2-)  (cytosol)
   Genes: (ECFDA517_RS00785 or WP_000816471.1) or ECFDA517_RS28335

17. glucose 6-phosphate dehydrogenase
   D-Glucose 6-phosphate + NADP+ → 6-phospho-D-glucono-1,5-lactone + H+ + NADPH  (cytosol)
   Genes: ECFDA517_RS14475 or WP_000301737.1

18. 6-Phosphogluconolactonase, EC 3.1.1.31
   6-phospho-D-glucono-1,5-lactone + H2O → 6-Phospho-D-gluconate + H+  (cytosol)
   Genes: 1005473.3.1041_32.peg

19. Glucose dehydrogenase (ubiquinone-8 as acceptor), periplasmatic
   D-glucose [periplasm] + H2O [periplasm] + Ubiquinone-8 [cytosol] → D-gluconate [periplasm] + H+ [periplasm] + Ubiquinol-8 [cytosol]

20. ATP:Sedoheptulose 1-Phosphotransferase, EC 2.7.1.3
   Sedoheptulose + ATP ⇌ Sedoheptulose 1-phosphate + ADP + H+  (cytosol)
   Genes: ECFDA517_RS27325

21. L-idonate 5-dehydrogenase, EC 1.1.1.264
   5-Dehydro-D-gluconate + H+ + NADH ⇌ L-Idonate + NAD+  (cytosol)

22. Phosphopentomutase, EC 5.4.2.-, 5.4.2.2, 5.4.2.7
   alpha-D-Ribose 1-phosphate ⇌ alpha-D-Ribose 5-phosphate  (cytosol)
   Genes: (ECFDA517_RS00785 or WP_000816471.1) or (WP_000775783.1 or ECFDA517_RS11255) or ECFDA517_RS28335

23. Phosphoribosylpyrophosphate Synthetase, EC 2.7.6.1
   ATP + alpha-D-Ribose 5-phosphate ⇌ AMP + H+ + 5-Phospho-alpha-D-ribose 1-diphosphate  (cytosol)
   Genes: ECFDA517_RS10155 or WP_001298109.1

24. Ribokinase, EC 2.7.1.15
   ATP + D-ribose → ADP + H+ + alpha-D-Ribose 5-phosphate  (cytosol)
   Genes: WP_001300603.1 or ECFDA517_RS26155 or WP_000621641.1

25. D-Ribulokinase, EC 2.7.1.47
   ATP + D-ribulose → ADP + H+ + D-ribulose 5-phosphate(2-)  (cytosol)
   Genes: (ECFDA517_RS01230 or WP_000951872.1) or (ECFDA517_RS16620 or WP_001195634.1)

26. L-ribulokinase (L-ribulose), EC 2.7.1.16
   ATP + L-Ribulose → ADP + H+ + L-Ribulose 5-phosphate  (cytosol)
   Genes: WP_000951872.1 or ECFDA517_RS01230

27. Xylulokinase, EC 2.7.1.17
   ATP + D-xylulose → ADP + H+ + D-xylulose 5-phosphate(2-)  (cytosol)
   Genes: ECFDA517_RS24890